iCN718 strain model 470.3351: GLU transport
Organism: Acinetobacter baumannii strain 470.3351
3 reactions and 6 genes.

1. L-glutamate transport via ABC system, EC 3.6.3.21
   ATP C10H12N5O13P3 [cytosol] + L-Glutamate [extracellular space] + H2O [cytosol] -> ADP C10H12N5O10P2 [cytosol] + L-Glutamate [cytosol] + H+ [cytosol] + Phosphate [cytosol]
   Genes: artP [ABAYE2158] and ABAYE2160 and ABAYE2161 and ABAYE2159

2. Intracellular transport
   L-Glutamate [cytosol] -> L-Glutamate [endoplasmic reticulum]

3. Na+/glutamate symport
   L-Glutamate [extracellular space] + Sodium [extracellular space] -> L-Glutamate [cytosol] + Sodium [cytosol]
   Genes: ABAYE1309 or ABAYE2187

Genes: artP, ABAYE2160, ABAYE2161, ABAYE2159, ABAYE1309, ABAYE2187